Thiamine metabolism in Gardnerella vaginalis
Subsystem of 2702.507 (emmamglass/bacterialvaginosis_interactions), a genome-scale metabolic model of Gardnerella vaginalis. It holds 6 reactions and 4 genes.
The model file names no subsystems; reactions are grouped by the subsystem or pathway that their identifiers have in BiGG, VMH, KEGG or MetaCyc, so a group may be only a fragment of its pathway.
The model names genes by KEGG entries, such as gvh:HMPREF9231_0090. These are probably homologs, not this organism's own genes.

1. Hydroxyethylthiazole Kinase, EC 2.7.1.50
   4-Methyl-5--2-hydroxyethyl-thiazole + ATP <-> 4-Methyl-5--2-phosphoethyl-thiazole + ADP + H+  (cytosol)
   Genes: gvh:HMPREF9231_0090

2. Hydroxymethylpyrimidine Kinase (Phosphorylating), EC 2.7.1.49
   Toxopyrimidine + ATP <-> ADP + H+ + 4-Amino-5-phosphomethyl-2-methylpyrimidine  (cytosol)
   Genes: gvg:HMPREF0421_20209

3. Hydroxymethylpyrimidine Phosphokinase, EC 2.7.4.7
   4-Amino-5-phosphomethyl-2-methylpyrimidine + ATP <-> 4-Amino-2-methyl-5-diphosphomethylpyrimidine + ADP  (cytosol)
   Genes: gvg:HMPREF0421_20209

4. Rxnqt-4191.D, EC 3.1.3.-, 3.1.3.100, 3.1.3.2
   Thiamine phosphate + H2O -> Thiamin + Phosphate + H+  (cytosol)
   Genes: psuu:Psuf_007680

5. Thiamine Pyrophosphokinase, EC 2.7.6.2
   ATP + Thiamin <-> AMP + TPP + H+  (cytosol)
   Genes: gvg:HMPREF0421_21167

6. Thiamin Diphosphate Phosphohydrolase, EC 3.6.1.15
   TPP + H2O <-> Phosphate + H+ + Thiamine phosphate  (cytosol)
   Genes: psuu:Psuf_007680